One subsystem of AGORA2 Escherichia coli PA23, a genome-scale metabolic model of Escherichia coli PA23, version 2.01: 3 reactions and 8 genes.

1. Superoxide Dismutase, EC 1.15.1.1
   2 H+ + 2 superoxide => Hydrogen peroxide + O2  (cytosol)
   Genes: BD06_RS03165 or BD06_RS15050 or (BD06_RS15095 or BD06_RS20365)

2. hydrogen peroxide reductase (thioredoxin), EC 1.11.1.7
   Hydrogen peroxide + Reduced thioredoxin => 2 H2O + Oxidized thioredoxin  (cytosol)
   Genes: BD06_RS03795

3. Hydrogen-Peroxide:Hydrogen-Peroxide Oxidoreductase Ec:1.11.1.6
   2 Hydrogen peroxide => 2 H2O + O2  (cytosol)
   Genes: BD06_RS14670 or BD06_RS19570 or BD06_RS02970

Subsystem: ROS detoxification